L-isoleucine degradation I in an organism or community that the file does not name
Subsystem of DF (cumbof/muODE), a genome-scale metabolic model of an organism or community that the file does not name. It holds 3 reactions and 1 gene.

1. L-Leucine:2-oxoglutarate aminotransferase (rxn00806_c0), EC 2.6.1.42
   2-Oxoglutarate + L-Leucine ⇌ L-Glutamate + 4MOP  (cytosol)
   Genes: CP102279_1_1214

2. L-Valine:2-oxoglutarate aminotransferase (rxn00903_c0), EC 2.6.1.42
   2-Oxoglutarate + L-Valine ⇌ L-Glutamate + 3-Methyl-2-oxobutanoate  (cytosol)
   Genes: CP102279_1_1214

3. L-Isoleucine:2-oxoglutarate aminotransferase (rxn01575_c0), EC 2.6.1.42
   2-Oxoglutarate + L-Isoleucine ⇌ L-Glutamate + 3MOP  (cytosol)
   Genes: CP102279_1_1214